Metabolic pathways - Pantoea eucalypti (part 9 of 9)
KEGG pathway pey01100
Organism: Pantoea eucalypti (Prokaryotes > Bacteria > Enterobacteria > Pantoea)
Projected from a reference pathway through KEGG orthologs, so not all of it need apply to this organism.

[Further reactions]
(S)-Lactaldehyde <=> (S)-Lactate. (S)-Lactaldehyde + NAD+ + H2O <=> (S)-Lactate + NADH + H+ (R01446, EC 1.2.1.22). Catalysed by lactaldehyde dehydrogenase / glycolaldehyde dehydrogenase: aldA.
(S)-Lactaldehyde <=> Methylglyoxal. (S)-Lactaldehyde + NAD+ <=> Methylglyoxal + NADH + H+ (R10715, EC 1.1.1.6). Catalysed by glycerol dehydrogenase: EE896_08100.
Arachidonate <=> Phosphatidylcholine. Phosphatidylcholine + H2O <=> 1-Acyl-sn-glycero-3-phosphocholine + Arachidonate (R01317, EC 3.1.1.4). Catalysed by phospholipase A1/A2: pldA.
Nicotinamide-beta-riboside <=> Nicotinamide. Nicotinamide-beta-riboside + Orthophosphate <=> Nicotinamide + alpha-D-Ribose 1-phosphate (R02294, EC 2.4.2.1). Catalysed by purine-nucleoside phosphorylase: deoD.
Nicotinamide-beta-riboside <=> Nicotinamide D-ribonucleotide. Nicotinamide D-ribonucleotide + H2O <=> Nicotinamide-beta-riboside + Orthophosphate (R02323, EC 3.1.3.5). Catalysed by 5'-nucleotidase: EE896_13955; 5'/3'-nucleotidase: surE; 5'-nucleotidase / UDP-sugar diphosphatase: ushA.
Nicotinamide D-ribonucleotide <=> NAD+. NAD+ + H2O <=> AMP + Nicotinamide D-ribonucleotide (R00103, EC 3.6.1.22, 3.6.1.9). Catalysed by NAD+ diphosphatase: nudC; nucleoside triphosphate diphosphatase: mazG.
Nicotinamide D-ribonucleotide <=> NAD+. ATP + Nicotinamide D-ribonucleotide <=> Diphosphate + NAD+ (R00137, EC 2.7.7.1, 2.7.7.18). Catalysed by nicotinate-nucleotide adenylyltransferase: nadD; HTH-type transcriptional regulator, transcriptional repressor of NAD biosynthesis genes: nadR.
Nicotinamide D-ribonucleotide <=> Nicotinate D-ribonucleotide. Nicotinamide D-ribonucleotide + H2O <=> Nicotinate D-ribonucleotide + Ammonia (R02322, EC 3.5.1.42). Catalysed by nicotinamide-nucleotide amidase: pncC (EE896_04380).
Nicotinamide-beta-riboside <=> Nicotinamide D-ribonucleotide. ATP + Nicotinamide-beta-riboside <=> ADP + Nicotinamide D-ribonucleotide (R02324, EC 2.7.1.22). Catalysed by HTH-type transcriptional regulator, transcriptional repressor of NAD biosynthesis genes: nadR.
L-Rhamnose <=> L-Rhamnulose (R02437, EC 5.3.1.14). Catalysed by L-rhamnose isomerase: EE896_09400.
L-Rhamnulose <=> L-Rhamnulose 1-phosphate. ATP + L-Rhamnulose <=> ADP + L-Rhamnulose 1-phosphate (R03014, EC 2.7.1.5). Catalysed by rhamnulokinase: rhaB.
L-Rhamnulose 1-phosphate <=> Glycerone phosphate. L-Rhamnulose 1-phosphate <=> Glycerone phosphate + (S)-Lactaldehyde (R02263, EC 4.1.2.19). Catalysed by rhamnulose-1-phosphate aldolase: rhaD.
Deoxycytidine <=> Deoxyuridine. Deoxycytidine + H2O <=> Deoxyuridine + Ammonia (R02485, EC 3.5.4.5). Catalysed by cytidine deaminase: cdd.
Deoxyuridine <=> dUMP. ATP + Deoxyuridine <=> ADP + dUMP (R02099, EC 2.7.1.21). Catalysed by thymidine kinase: EE896_08750.
Deoxyuridine <=> dUMP. dUMP + H2O <=> Deoxyuridine + Orthophosphate (R02102, EC 3.1.3.5, 3.1.3.89, 3.1.3.-). Catalysed by 5'-nucleotidase: EE896_13955; 5'/3'-nucleotidase: surE; 5'-deoxynucleotidase: EE896_06160; pyrimidine 5'-nucleotidase: EE896_16405; 5'-nucleotidase / UDP-sugar diphosphatase: ushA.
Deoxyuridine <=> Uracil. Deoxyuridine + Orthophosphate <=> Uracil + 2-Deoxy-D-ribose 1-phosphate (R02484, EC 2.4.2.3, 2.4.2.4, 2.4.2.1). Catalysed by uridine phosphorylase: EE896_18180; thymidine phosphorylase: deoA; purine-nucleoside phosphorylase: deoD.
(R)-Lactaldehyde <=> Methylglyoxal. (R)-Lactaldehyde + NAD+ <=> Methylglyoxal + NADH + H+ (R02527, EC 1.1.1.79). Catalysed by glyoxylate/hydroxypyruvate reductase: EE896_07325, ghrA.
(R)-S-Lactoylglutathione <=> Methylglyoxal. (R)-S-Lactoylglutathione <=> Glutathione + Methylglyoxal (R02530, EC 4.4.1.5). Catalysed by lactoylglutathione lyase: gloA (EE896_10475).
Mannitol <=> D-Mannitol 1-phosphate. Protein N(pi)-phospho-L-histidine + Mannitol <=> Protein histidine + D-Mannitol 1-phosphate (R02704, EC 2.7.1.197). Catalysed by mannitol PTS system EIICBA or EIICB component: EE896_18625.
beta-D-Fructose 6-phosphate <=> alpha-D-Glucose 6-phosphate. alpha-D-Glucose 6-phosphate <=> beta-D-Fructose 6-phosphate (R02740, EC 5.3.1.9). Catalysed by glucose-6-phosphate isomerase: EE896_17845.
2-Deoxy-D-ribose 1-phosphate <=> 2-Deoxy-D-ribose 5-phosphate (R02749, EC 5.4.2.7). Catalysed by phosphopentomutase: deoB.
2-Deoxy-D-ribose 5-phosphate <=> D-Glyceraldehyde 3-phosphate. 2-Deoxy-D-ribose 5-phosphate <=> D-Glyceraldehyde 3-phosphate + Acetaldehyde (R01066, EC 4.1.2.4). Catalysed by deoxyribose-phosphate aldolase: deoC (EE896_03490).
2-Deoxy-D-ribose 5-phosphate <=> Deoxyribose. 2-Deoxy-D-ribose 5-phosphate + ADP <=> Deoxyribose + ATP (R02750, EC 2.7.1.15, 2.7.1.229). Catalysed by ribokinase: rbsK, EE896_04710, EE896_09690, EE896_16770.
3-Oxoacyl-[acyl-carrier protein] <=> (3R)-3-Hydroxyacyl-[acyl-carrier protein]. (3R)-3-Hydroxyacyl-[acyl-carrier protein] + NADP+ <=> 3-Oxoacyl-[acyl-carrier protein] + NADPH + H+ (R02767, EC 1.1.1.100). Catalysed by 3-oxoacyl-[acyl-carrier protein] reductase: fabG, EE896_16980.
(3R)-3-Hydroxyacyl-[acyl-carrier protein] <=> trans-2,3-Dehydroacyl-[acyl-carrier protein]. (3R)-3-Hydroxyacyl-[acyl-carrier protein] <=> trans-2,3-Dehydroacyl-[acyl-carrier protein] + H2O (R10208, EC 4.2.1.59). Catalysed by 3-hydroxyacyl-[acyl-carrier protein] dehydratase / trans-2-decenoyl-[acyl-carrier protein] isomerase: fabA; 3-hydroxyacyl-[acyl-carrier-protein] dehydratase: fabZ.
UDP-N-acetylmuramoyl-L-alanine <=> UDP-N-acetylmuramoyl-L-alanyl-D-glutamate. ATP + UDP-N-acetylmuramoyl-L-alanine + D-Glutamate <=> ADP + Orthophosphate + UDP-N-acetylmuramoyl-L-alanyl-D-glutamate (R02783, EC 6.3.2.9). Catalysed by UDP-N-acetylmuramoylalanine--D-glutamate ligase: murD (EE896_15985).
UDP-N-acetylmuramoyl-L-alanyl-gamma-D-glutamyl-L-lysine <=> UDPMurNAc(oyl-L-Ala-D-gamma-Glu-L-Lys-D-Ala-D-Ala). ATP + UDP-N-acetylmuramoyl-L-alanyl-gamma-D-glutamyl-L-lysine + D-Alanyl-D-alanine <=> ADP + Orthophosphate + UDPMurNAc(oyl-L-Ala-D-gamma-Glu-L-Lys-D-Ala-D-Ala) (R04573, EC 6.3.2.10). Catalysed by UDP-N-acetylmuramoyl-tripeptide--D-alanyl-D-alanine ligase: murF.
UDPMurNAc(oyl-L-Ala-D-gamma-Glu-L-Lys-D-Ala-D-Ala) <=> MurAc(oyl-L-Ala-D-gamma-Glu-L-Lys-D-Ala-D-Ala)-diphospho-undecaprenol. UDPMurNAc(oyl-L-Ala-D-gamma-Glu-L-Lys-D-Ala-D-Ala) + di-trans,poly-cis-Undecaprenyl phosphate <=> UMP + MurAc(oyl-L-Ala-D-gamma-Glu-L-Lys-D-Ala-D-Ala)-diphospho-undecaprenol (R05629, EC 2.7.8.13). Catalysed by phospho-N-acetylmuramoyl-pentapeptide-transferase: mraY.
MurAc(oyl-L-Ala-D-gamma-Glu-L-Lys-D-Ala-D-Ala)-diphospho-undecaprenol <=> Undecaprenyl-diphospho-N-acetylmuramoyl-(N-acetylglucosamine)-L-alanyl-gamma-D-glutamyl-L-lysyl-D-alanyl-D-alanine. MurAc(oyl-L-Ala-D-gamma-Glu-L-Lys-D-Ala-D-Ala)-diphospho-undecaprenol + UDP-N-acetyl-alpha-D-glucosamine <=> Undecaprenyl-diphospho-N-acetylmuramoyl-(N-acetylglucosamine)-L-alanyl-gamma-D-glutamyl-L-lysyl-D-alanyl-D-alanine + UDP (R05662, EC 2.4.1.227). Catalysed by UDP-N-acetylglucosamine--N-acetylmuramyl-(pentapeptide) pyrophosphoryl-undecaprenol N-acetylglucosamine transferase: murG.
XTP <=> Xanthosine 5'-phosphate. XTP + H2O <=> Xanthosine 5'-phosphate + Diphosphate (R02720, EC 3.6.1.66). Catalysed by XTP/dITP diphosphohydrolase: EE896_03675, EE896_21055.
Pantetheine <=> Pantetheine 4'-phosphate. ATP + Pantetheine <=> ADP + Pantetheine 4'-phosphate (R02971, EC 2.7.1.33). Catalysed by type I pantothenate kinase: coaA.
UDP-N-acetylmuramoyl-L-alanine <=> UDP-N-acetylmuramate. ATP + UDP-N-acetylmuramate + L-Alanine <=> ADP + Orthophosphate + UDP-N-acetylmuramoyl-L-alanine (R03193, EC 6.3.2.8). Catalysed by UDP-N-acetylmuramate--alanine ligase: murC (EE896_15970).
O-Acetyl-L-homoserine <=> L-Cystathionine. O-Acetyl-L-homoserine + L-Cysteine <=> L-Cystathionine + Acetate (R03217, EC 2.5.1.48). Catalysed by cystathionine gamma-synthase: metB.
4-Trimethylammoniobutanal <=> 4-Trimethylammoniobutanoate. 4-Trimethylammoniobutanal + NAD+ + H2O <=> 4-Trimethylammoniobutanoate + NADH + H+ (R03283, EC 1.2.1.3). Catalysed by aldehyde dehydrogenase (NAD+): EE896_07280.
2-Carboxy-2,5-dihydro-5-oxofuran-2-acetate <=> 2-Oxo-2,3-dihydrofuran-5-acetate. 2-Carboxy-2,5-dihydro-5-oxofuran-2-acetate <=> 2-Oxo-2,3-dihydrofuran-5-acetate + CO2 (R03470, EC 4.1.1.44). Catalysed by 4-carboxymuconolactone decarboxylase: EE896_19595.
2',3'-Cyclic AMP <=> 3'-AMP. 2',3'-Cyclic AMP + H2O <=> 3'-AMP (R03537, EC 3.1.4.16). Catalysed by 2',3'-cyclic-nucleotide 2'-phosphodiesterase / 3'-nucleotidase: EE896_02690.
3'-AMP <=> Adenosine. 3'-AMP + H2O <=> Adenosine + Orthophosphate (R01562, EC 3.1.3.6). Catalysed by 2',3'-cyclic-nucleotide 2'-phosphodiesterase / 3'-nucleotidase: EE896_02690; 5'/3'-nucleotidase: surE.
2',3'-Cyclic UMP <=> 3'-UMP. 2',3'-Cyclic UMP + H2O <=> 3'-UMP (R03538, EC 3.1.4.16). Catalysed by 2',3'-cyclic-nucleotide 2'-phosphodiesterase / 3'-nucleotidase: EE896_02690.
3'-UMP <=> Uridine. 3'-UMP + H2O <=> Uridine + Orthophosphate (R01877, EC 3.1.3.6). Catalysed by 2',3'-cyclic-nucleotide 2'-phosphodiesterase / 3'-nucleotidase: EE896_02690; 5'/3'-nucleotidase: surE.
Carbamate <=> Carbamoyl phosphate. ATP + Carbamate <=> ADP + Carbamoyl phosphate (R01395, EC 6.3.5.5). Catalysed by carbamoyl-phosphate synthase large subunit: carB; carbamoyl-phosphate synthase small subunit: carA.
D-Allose <=> D-Allose 6-phosphate. ATP + D-Allose <=> ADP + D-Allose 6-phosphate (R03576, EC 2.7.1.55). Catalysed by allose kinase: alsK (EE896_04715).
D-Allulose 6-phosphate <=> D-Fructose 6-phosphate (R09031, EC 5.1.3.-). Catalysed by D-allulose-6-phosphate 3-epimerase: EE896_04720.
L-Selenocysteine <=> L-Alanine + Hydrogen selenide. L-Selenocysteine + Reduced acceptor <=> Hydrogen selenide + L-Alanine + Acceptor (R03599, EC 4.4.1.16). Catalysed by cysteine desulfurase / selenocysteine lyase: sufS (EE896_10565).
Selenophosphoric acid <=> L-Selenocysteinyl-tRNA(Sec). L-Seryl-tRNA(Sec) + Selenophosphoric acid <=> L-Selenocysteinyl-tRNA(Sec) + Orthophosphate (R08219, EC 2.9.1.1). Catalysed by L-seryl-tRNA(Ser) seleniumtransferase: EE896_02810.
Linoleate <=> Phosphatidylcholine. Phosphatidylcholine + H2O <=> 1-Acyl-sn-glycero-3-phosphocholine + Linoleate (R07064, EC 3.1.1.4). Catalysed by phospholipase A1/A2: pldA.
Glutaminyl-tRNA <=> L-Glutamine. ATP + L-Glutamine + tRNA(Gln) <=> AMP + Diphosphate + Glutaminyl-tRNA (R03652, EC 6.1.1.18). Catalysed by glutaminyl-tRNA synthetase: glnS (EE896_13930).
Phylloquinone <=> Phylloquinol. Phylloquinone + NADH + H+ <=> Phylloquinol + NAD+ (R03816, EC 1.6.5.2). Catalysed by NAD(P)H dehydrogenase (quinone): EE896_20565; NAD(P)H dehydrogenase (quinone): wrbA; NAD(P)H dehydrogenase (quinone): EE896_03550.
Glutaminyl-tRNA <=> L-Glutamyl-tRNA(Gln). Glutaminyl-tRNA + L-Glutamate + Orthophosphate + ADP <=> L-Glutamyl-tRNA(Gln) + L-Glutamine + ATP + H2O (R03905, EC 6.3.5.7). Catalysed by aspartyl-tRNA(Asn)/glutamyl-tRNA(Gln) amidotransferase subunit A: EE896_07380.
2',3'-Cyclic CMP <=> 3'-CMP. 2',3'-Cyclic CMP + H2O <=> 3'-CMP (R03929, EC 3.1.4.16). Catalysed by 2',3'-cyclic-nucleotide 2'-phosphodiesterase / 3'-nucleotidase: EE896_02690.
3'-CMP <=> Cytidine. 3'-CMP + H2O <=> Cytidine + Orthophosphate (R02370, EC 3.1.3.6). Catalysed by 2',3'-cyclic-nucleotide 2'-phosphodiesterase / 3'-nucleotidase: EE896_02690; 5'/3'-nucleotidase: surE.
3-Hydroxyisovaleryl-CoA <=> 3-Methylcrotonyl-CoA. 3-Hydroxyisovaleryl-CoA <=> 3-Methylcrotonyl-CoA + H2O (R04137, EC 4.2.1.17). Catalysed by 3-hydroxyacyl-CoA dehydrogenase / enoyl-CoA hydratase / 3-hydroxybutyryl-CoA epimerase: fadJ; 3-hydroxyacyl-CoA dehydrogenase / enoyl-CoA hydratase / 3-hydroxybutyryl-CoA epimerase / enoyl-CoA isomerase: fadB.
Globoside <=> alpha-D-Galactosyl-(1->4)-beta-D-galactosyl-(1->4)-beta-D-glucosyl-(1<->1)-ceramide. alpha-D-Galactosyl-(1->4)-beta-D-galactosyl-(1->4)-beta-D-glucosyl-(1<->1)-ceramide + N-Acetyl-D-galactosamine <=> Globoside + H2O (R04184, EC 3.2.1.52). Catalysed by hexosaminidase: EE896_16915.
(2S,3S)-3-Hydroxy-2-methylbutanoyl-CoA <=> 2-Methylacetoacetyl-CoA. (2S,3S)-3-Hydroxy-2-methylbutanoyl-CoA + NAD+ <=> 2-Methylacetoacetyl-CoA + NADH + H+ (R04203, EC 1.1.1.35). Catalysed by 3-hydroxyacyl-CoA dehydrogenase / enoyl-CoA hydratase / 3-hydroxybutyryl-CoA epimerase: fadJ; 3-hydroxyacyl-CoA dehydrogenase / enoyl-CoA hydratase / 3-hydroxybutyryl-CoA epimerase / enoyl-CoA isomerase: fadB.
(2S,3S)-3-Hydroxy-2-methylbutanoyl-CoA <=> 2-Methylbut-2-enoyl-CoA. (2S,3S)-3-Hydroxy-2-methylbutanoyl-CoA <=> 2-Methylbut-2-enoyl-CoA + H2O (R04204, EC 4.2.1.17). Catalysed by 3-hydroxyacyl-CoA dehydrogenase / enoyl-CoA hydratase / 3-hydroxybutyryl-CoA epimerase: fadJ; 3-hydroxyacyl-CoA dehydrogenase / enoyl-CoA hydratase / 3-hydroxybutyryl-CoA epimerase / enoyl-CoA isomerase: fadB.
N-Acetyl-D-galactosaminyl-(N-acetylneuraminyl)-D-galactosyl-D-glucosylceramide <=> GM3. N-Acetyl-D-galactosaminyl-(N-acetylneuraminyl)-D-galactosyl-D-glucosylceramide + H2O <=> GM3 + N-Acetyl-D-galactosamine (R04586, EC 3.2.1.52). Catalysed by hexosaminidase: EE896_16915.
5-Hydroxyindoleacetaldehyde <=> 5-Hydroxyindoleacetate. 5-Hydroxyindoleacetaldehyde + NAD+ + H2O <=> 5-Hydroxyindoleacetate + H+ + NADH (R04903, EC 1.2.1.3). Catalysed by aldehyde dehydrogenase (NAD+): EE896_07280.
L-Selenocysteine <=> L-Selenocystathionine. O-Phosphorylhomoserine + L-Selenocysteine <=> L-Selenocystathionine + Orthophosphate (R04944, EC 2.5.1.48). Catalysed by cystathionine gamma-synthase: metB.
L-Selenocystathionine <=> Selenohomocysteine. L-Selenocystathionine + H2O <=> Selenohomocysteine + Ammonia + Pyruvate (R04941, EC 4.4.1.13). Catalysed by cysteine-S-conjugate beta-lyase: metC; cysteine-S-conjugate beta-lyase: EE896_08085, EE896_10065.
Selenohomocysteine <=> L-Selenomethionine. Selenohomocysteine + 5-Methyltetrahydropteroyltri-L-glutamate <=> L-Selenomethionine + Tetrahydropteroyltri-L-glutamate (R09365, EC 2.1.1.13, 2.1.1.14). Catalysed by 5-methyltetrahydrofolate--homocysteine methyltransferase: metH; 5-methyltetrahydropteroyltriglutamate--homocysteine methyltransferase: metE, EE896_20365.
L-Selenomethionine <=> Methaneselenol. L-Selenomethionine + H2O <=> Methaneselenol + Ammonia + 2-Oxobutanoate (R04770, EC 4.4.1.11). Catalysed by methionine-gamma-lyase: EE896_15745.
L-Selenomethionine <=> Selenomethionyl-tRNA(Met). ATP + L-Selenomethionine + tRNA(Met) <=> AMP + Diphosphate + Selenomethionyl-tRNA(Met) (R04773, EC 6.1.1.10). Catalysed by methionyl-tRNA synthetase: metG (EE896_06590).
L-Selenocysteine <=> L-Selenocystathionine. O-Succinyl-L-homoserine + L-Selenocysteine <=> L-Selenocystathionine + Succinate (R04946, EC 2.5.1.48). Catalysed by cystathionine gamma-synthase: metB.
GA2 <=> Lactosylceramide. GA2 + H2O <=> Lactosylceramide + N-Acetyl-D-galactosamine (R03492, EC 3.2.1.52). Catalysed by hexosaminidase: EE896_16915.
2',3'-Cyclic GMP <=> Guanosine 3'-phosphate. 2',3'-Cyclic GMP + H2O <=> Guanosine 3'-phosphate (R05135, EC 3.1.4.16). Catalysed by 2',3'-cyclic-nucleotide 2'-phosphodiesterase / 3'-nucleotidase: EE896_02690.
Guanosine 3'-phosphate <=> Guanosine. Guanosine 3'-phosphate + H2O <=> Guanosine + Orthophosphate (R02148, EC 3.1.3.6). Catalysed by 2',3'-cyclic-nucleotide 2'-phosphodiesterase / 3'-nucleotidase: EE896_02690; 5'/3'-nucleotidase: surE.
trans-3-Chloroacrylic acid <=> trans-3-Chloroallyl aldehyde. trans-3-Chloroallyl aldehyde + H2O <=> trans-3-Chloroacrylic acid + 2 H+ (R05237, EC 1.2.1.3). Catalysed by aldehyde dehydrogenase (NAD+): EE896_07280.
trans-3-Chloroallyl aldehyde <=> trans-3-Chloro-2-propene-1-ol. trans-3-Chloro-2-propene-1-ol + NAD+ <=> trans-3-Chloroallyl aldehyde + NADH + H+ (R05233, EC 1.1.1.1). Catalysed by S-(hydroxymethyl)glutathione dehydrogenase / alcohol dehydrogenase: EE896_06520; acetaldehyde dehydrogenase / alcohol dehydrogenase: adhE; alcohol dehydrogenase, propanol-preferring: adhP.
cis-3-Chloroacrylic acid <=> cis-3-Chloroallyl aldehyde. cis-3-Chloroallyl aldehyde + H2O <=> cis-3-Chloroacrylic acid + 2 H+ (R05238, EC 1.2.1.3). Catalysed by aldehyde dehydrogenase (NAD+): EE896_07280.
cis-3-Chloroallyl aldehyde <=> cis-3-Chloro-2-propene-1-ol. cis-3-Chloro-2-propene-1-ol + NAD+ <=> cis-3-Chloroallyl aldehyde + NADH + H+ (R05234, EC 1.1.1.1). Catalysed by S-(hydroxymethyl)glutathione dehydrogenase / alcohol dehydrogenase: EE896_06520; acetaldehyde dehydrogenase / alcohol dehydrogenase: adhE; alcohol dehydrogenase, propanol-preferring: adhP.
Chloroacetic acid <=> Chloroacetaldehyde. Chloroacetaldehyde + NAD+ + H2O <=> Chloroacetic acid + NADH + H+ (R05286, EC 1.2.1.3). Catalysed by aldehyde dehydrogenase (NAD+): EE896_07280.
Chloroacetic acid <=> Glycolate. Chloroacetic acid + H2O <=> Glycolate + Hydrochloric acid (R05287, EC 3.8.1.2). Catalysed by 2-haloacid dehalogenase: EE896_07285, EE896_21570.
cis-2-Chloro-4-carboxymethylenebut-2-en-1,4-olide <=> 2-Chloromaleylacetate. cis-2-Chloro-4-carboxymethylenebut-2-en-1,4-olide + H2O <=> 2-Chloromaleylacetate (R05511, EC 3.1.1.45). Catalysed by carboxymethylenebutenolidase: EE896_18185.
Biuret <=> Urea-1-carboxylate. Biuret + H2O <=> Urea-1-carboxylate + Ammonia (R05563, EC 3.5.1.84). Catalysed by biuret amidohydrolase: EE896_07390.
D-Galactarate <=> 5-Dehydro-4-deoxy-D-glucarate. D-Galactarate <=> 5-Dehydro-4-deoxy-D-glucarate + H2O (R05608, EC 4.2.1.42). Catalysed by galactarate dehydratase: garD (EE896_04160).
Reduced riboflavin <=> Riboflavin. Reduced riboflavin + NADP+ <=> Riboflavin + NADPH + H+ (R05707, EC 1.5.1.41). Catalysed by NAD(P)H-flavin reductase: EE896_18120.
L-Allothreonine <=> Glycine. L-Allothreonine <=> Glycine + Acetaldehyde (R06171, EC 4.1.2.48). Catalysed by threonine aldolase: ltaE.
(R,R)-Tartaric acid <=> 2-Hydroxy-3-oxosuccinate. (R,R)-Tartaric acid + NAD+ <=> 2-Hydroxy-3-oxosuccinate + NADH + H+ (R06180, EC 1.1.1.93). Catalysed by tartrate dehydrogenase/decarboxylase / D-malate dehydrogenase: EE896_17405.
1-(1-Alkenyl)-sn-glycero-3-phosphoethanolamine <=> O-1-Alk-1-enyl-2-acyl-sn-glycero-3-phosphoethanolamine. O-1-Alk-1-enyl-2-acyl-sn-glycero-3-phosphoethanolamine + H2O <=> 1-(1-Alkenyl)-sn-glycero-3-phosphoethanolamine + Carboxylate (R07379, EC 3.1.1.4). Catalysed by phospholipase A1/A2: pldA.
(R)-Lipoate <=> Lipoyl-AMP. ATP + (R)-Lipoate <=> Diphosphate + Lipoyl-AMP (R07770, EC 6.3.1.20). Catalysed by lipoate---protein ligase: EE896_20760.
4-Fluoromuconolactone <=> 2-Maleylacetate. 4-Fluoromuconolactone + H2O <=> 2-Maleylacetate + Hydrofluoric acid (R08121, EC 3.1.1.45). Catalysed by carboxymethylenebutenolidase: EE896_18185.
Ethanol <=> Acetaldehyde. Ethanol + Ubiquinone <=> Acetaldehyde + Ubiquinol (R09479, EC 1.1.5.5). Catalysed by alcohol dehydrogenase (quinone), cytochrome c subunit: EE896_17535.
Reduced riboflavin <=> Riboflavin. Reduced riboflavin + NAD+ <=> Riboflavin + NADH + H+ (R09750, EC 1.5.1.41). Catalysed by NAD(P)H-flavin reductase: EE896_18120.
1D-chiro-Inositol <=> 1-Keto-D-chiro-inositol. 1D-chiro-Inositol + NAD+ <=> 1-Keto-D-chiro-inositol + NADH + H+ (R09951, EC 1.1.1.369). Catalysed by myo-inositol 2-dehydrogenase / D-chiro-inositol 1-dehydrogenase: EE896_01490, EE896_18795, EE896_20645, EE896_21505.
1-Keto-D-chiro-inositol <=> 2,4,6/3,5-Pentahydroxycyclohexanone (R09952, EC 5.3.99.11). Catalysed by 2-keto-myo-inositol isomerase: EE896_01460, EE896_20650.
Linamarin <=> Acetone cyanohydrin. Linamarin + H2O <=> Acetone cyanohydrin + beta-D-Glucose (R10040, EC 3.2.1.21). Catalysed by beta-glucosidase: bglX.
Biotin sulfoxide <=> Biotin. Biotin sulfoxide + NADPH + H+ <=> Biotin + NADP+ + H2O (R10127, EC 1.-.-.-). Catalysed by biotin/methionine sulfoxide reductase: EE896_16905.
Propane-1,2-diol <=> Hydroxyacetone. Propane-1,2-diol + NAD+ <=> Hydroxyacetone + NADH + H+ (R10717, EC 1.1.1.6). Catalysed by glycerol dehydrogenase: EE896_08100.
L-Allothreonine <=> L-2-Amino-3-oxobutanoic acid. L-Allothreonine + NADP+ <=> L-2-Amino-3-oxobutanoic acid + NADPH + H+ (R10851, EC 1.1.1.381). Catalysed by 3-hydroxy acid dehydrogenase / malonic semialdehyde reductase: ydfG.
(S)-2-Aminobutanoate <=> 2-Oxobutanoate. (S)-2-Aminobutanoate + 2-Oxoglutarate <=> 2-Oxobutanoate + L-Glutamate (R10991, EC 2.6.1.42). Catalysed by branched-chain amino acid aminotransferase: EE896_01030, EE896_20300.
(S)-2-Aminobutanoate <=> gamma-L-Glutamyl-L-2-aminobutyrate. ATP + L-Glutamate + (S)-2-Aminobutanoate <=> ADP + Orthophosphate + gamma-L-Glutamyl-L-2-aminobutyrate (R10993, EC 6.3.2.2). Catalysed by glutamate---cysteine ligase: gshA.
gamma-L-Glutamyl-L-2-aminobutyrate <=> Ophthalmate. ATP + gamma-L-Glutamyl-L-2-aminobutyrate + Glycine <=> ADP + Orthophosphate + Ophthalmate (R10994, EC 6.3.2.3). Catalysed by glutathione synthase: gshB.
(R)-Lipoate <=> Enzyme N6-(lipoyl)lysine. ATP + (R)-Lipoate + [Lipoyl-carrier protein]-L-lysine <=> Protein N6-(lipoyl)lysine + AMP + Diphosphate (R11143, EC 6.3.1.20). Catalysed by lipoate---protein ligase: EE896_20760.
Oxamate <=> Oxalate. Oxamate + H2O <=> Oxalate + Ammonia (R11617, EC 3.5.1.126). Catalysed by oxamate amidohydrolase: EE896_15330.
H. pylori KDO2-lipid IVA <=> Stearoyl-KDO2-lipid IVA. Octadecanoyl-[acyl-carrier protein] + H. pylori KDO2-lipid IVA <=> Stearoyl-KDO2-lipid IVA + Acyl-carrier protein (R12193, EC 2.3.1.-). Catalysed by Kdo2-lipid IVA lauroyltransferase/acyltransferase: lpxL.
Acyl-[acyl-carrier protein] <=> Acyl phosphate. Acyl-[acyl-carrier protein] + Orthophosphate <=> Acyl phosphate + Acyl-carrier protein (R12240, EC 2.3.1.274). Catalysed by phosphate acyltransferase: plsX (EE896_12120).
(R)-Lipoate <=> Lipoylprotein. ATP + (R)-Lipoate + Glycine cleavage system H <=> Lipoylprotein + AMP + Diphosphate (R12433, EC 6.3.1.20). Catalysed by lipoate---protein ligase: EE896_20760.
Dihydrolipoate <=> Dihydrolipoyl-AMP. ATP + Dihydrolipoate <=> Dihydrolipoyl-AMP + Diphosphate (R12434). Catalysed by lipoate---protein ligase: EE896_20760.
Daidzin <=> Daidzein. Daidzin + H2O <=> Daidzein + beta-D-Glucose (R13051, EC 3.2.1.21). Catalysed by beta-glucosidase: bglX.
Acyl-[acyl-carrier protein] + Malonyl-[acyl-carrier protein] <=> 3-Oxoacyl-[acyl-carrier protein] + CO2 + Acyl-carrier protein (R02768, EC 2.3.1.179, 2.3.1.41). Catalysed by 3-oxoacyl-[acyl-carrier-protein] synthase I: fabB, EE896_12350; 3-oxoacyl-[acyl-carrier-protein] synthase II: fabF, EE896_12335.

[Other genes on the map]
cydX (EE896_13780): cytochrome bd-I oxidase subunit CydX [K00424; EC 7.1.1.7]
atpB (EE896_00285): F0F1 ATP synthase subunit A [K02108]
atpF (EE896_00275): F0F1 ATP synthase subunit B [K02109]
atpE (EE896_00280): F0F1 ATP synthase subunit C [K02110]
atpA (EE896_00265): F0F1 ATP synthase subunit alpha [K02111; EC 7.1.2.2, 7.2.2.1]
atpD (EE896_00255): F0F1 ATP synthase subunit beta [K02112; EC 7.1.2.2, 7.2.2.1]
atpH (EE896_00270): F0F1 ATP synthase subunit delta [K02113]
atpC (EE896_00250): F0F1 ATP synthase subunit epsilon [K02114]
atpG (EE896_00260): F0F1 ATP synthase subunit gamma [K02115]
EE896_14750: cytochrome o ubiquinol oxidase subunit III [K02299]
EE896_14755: cytochrome o ubiquinol oxidase subunit IV [K02300]
nagB (EE896_13940): glucosamine-6-phosphate deaminase [K02564; EC 3.5.99.6]
EE896_03725: glycosyltransferase [K02840; EC 2.4.1.-]
rfaC (EE896_00680): lipopolysaccharide heptosyltransferase RfaC [K02841; EC 2.4.99.23]
rfaF (EE896_00685): ADP-heptose--LPS heptosyltransferase RfaF [K02843; EC 2.4.99.24]
EE896_00655: glycosyltransferase [K02844; EC 2.4.1.-]
EE896_03730: O-antigen ligase family protein [K02847; EC 2.4.99.26]
rfaQ (EE896_00660): putative lipopolysaccharide heptosyltransferase III [K02849; EC 2.4.99.25]
EE896_11745: glycosyl transferase family 9 [K02849; EC 2.4.99.25]
ftsI (EE896_16005): peptidoglycan glycosyltransferase FtsI [K03587; EC 3.4.16.4]
EE896_16900: peptidoglycan synthase [K03587; EC 3.4.16.4]
mtgA (EE896_17200): monofunctional biosynthetic peptidoglycan transglycosylase [K03814; EC 2.4.99.28]
EE896_12020: FAD-dependent oxidoreductase [K03885; EC 1.6.5.9]
mrcB (EE896_15665): bifunctional glycosyl transferase/transpeptidase [K05365; EC 2.4.99.28, 3.4.16.4]
mrcA (EE896_01865): peptidoglycan glycosyltransferase/peptidoglycan DD-transpeptidase MrcA [K05366; EC 2.4.99.28, 3.4.16.4]
pbpC (EE896_05045): peptidoglycan glycosyltransferase PbpC [K05367; EC 2.4.99.28]
mrdA (EE896_03510): penicillin-binding protein 2 [K05515; EC 3.4.16.4]
EE896_14085: peptidoglycan DD-transpeptidase MrdA [K05515; EC 3.4.16.4]
dacD (EE896_07030): serine-type D-Ala-D-Ala carboxypeptidase DacD [K07258; EC 3.4.16.4]
EE896_13145: serine-type D-Ala-D-Ala carboxypeptidase [K07258; EC 3.4.16.4]
dacA (EE896_14100): D-alanyl-D-alanine carboxypeptidase DacA [K07258; EC 3.4.16.4]
dacB (EE896_17080): serine-type D-Ala-D-Ala carboxypeptidase [K07259; EC 3.4.16.4, 3.4.21.-]
EE896_16955: SCP2 domain-containing protein [K24843]

[Modules complete in this genome]
Valine/isoleucine biosynthesis, pyruvate => valine / 2-oxobutanoate => isoleucine (M00019)
Serine biosynthesis, glycerate-3P => serine (M00020)
Cysteine biosynthesis, serine => cysteine (M00021)
Shikimate pathway, phosphoenolpyruvate + erythrose-4P => chorismate (M00022)
Tryptophan biosynthesis, chorismate => tryptophan (M00023)
Phenylalanine biosynthesis, chorismate => phenylpyruvate => phenylalanine (M00024)
Tyrosine biosynthesis, chorismate => HPP => tyrosine (M00025)
Riboflavin biosynthesis, plants and bacteria, GTP => riboflavin/FMN/FAD (M00125)
Tetrahydrofolate biosynthesis, GTP => THF (M00126)
C10-C20 isoprenoid biosynthesis, bacteria (M00364)
Histidine biosynthesis, PRPP => histidine (M00026)
Ornithine biosynthesis, glutamate => ornithine (M00028)
De novo purine biosynthesis, PRPP + glutamine => IMP (M00048)
Adenine ribonucleotide biosynthesis, IMP => ADP,ATP (M00049)
Guanine ribonucleotide biosynthesis, IMP => GDP,GTP (M00050)
De novo pyrimidine biosynthesis, glutamine (+ PRPP) => UMP (M00051)
Pyrimidine ribonucleotide biosynthesis, UMP => UDP/UTP,CDP/CTP (M00052)
Deoxyribonucleotide biosynthesis, ADP/GDP/CDP/UDP => dATP/dGTP/dCTP/dUTP (M00053)
Methionine salvage pathway (M00034)
beta-Oxidation, acyl-CoA synthesis (M00086)
Polyamine biosynthesis, arginine => agmatine => putrescine => spermidine (M00133)
KDO2-lipid A biosynthesis, Raetz pathway, LpxL-LpxM type (M00060)
Glucuronate degradation, glucuronate => pyruvate + glyceraldehyde-3P (M00061)
CMP-KDO biosynthesis, ribulose-5P => CMP-KDO (M00063)
ADP-LDmanHep biosynthesis, sedoheptulose-7P => ADP-LDmanHep (M00064)
Cytochrome bd ubiquinol oxidase (M00153)
NADH:quinone oxidoreductase, prokaryotes (M00144)
Succinate dehydrogenase, prokaryotes (M00149)
Citrate cycle, first carbon oxidation, oxaloacetate => 2-oxoglutarate (M00010)
Citrate cycle, second carbon oxidation, 2-oxoglutarate => oxaloacetate (M00011)
Glyoxylate cycle (M00012)
Glycolysis, core module involving three-carbon compounds (M00002)
Gluconeogenesis, oxaloacetate => fructose-6P (M00003)
Pentose phosphate pathway (Pentose phosphate cycle) (M00004)
PRPP biosynthesis, ribose-5P => PRPP (M00005)
Pentose phosphate pathway, oxidative phase, glucose-6P => ribulose-5P (M00006)
Glycolysis (Embden-Meyerhof pathway), glucose => pyruvate (M00001)
NAD biosynthesis, aspartate => quinolinate => NAD (M00115)
Ubiquinone biosynthesis, prokaryotes, chorismate (+ polyprenyl-PP) => ubiquinol (M00117)
Glutathione biosynthesis, glutamate => glutathione (M00118)
Pantothenate biosynthesis, valine/L-aspartate => pantothenate (M00119)
Pentose phosphate pathway, non-oxidative phase, fructose-6P => ribose-5P (M00007)
Citrate cycle (TCA cycle, Krebs cycle) (M00009)
Proline biosynthesis, glutamate => proline (M00015)
Lysine biosynthesis, succinyl-DAP pathway, aspartate => lysine (M00016)
Methionine biosynthesis, aspartate => homoserine => methionine (M00017)
Threonine biosynthesis, aspartate => homoserine => threonine (M00018)
Coenzyme A biosynthesis, pantothenate => CoA (M00120)
Heme biosynthesis, plants and bacteria, glutamate => heme (M00121)
Biotin biosynthesis, pimeloyl-ACP/CoA => biotin (M00123)
Pyridoxal phosphate biosynthesis, erythrose-4P => pyridoxal-P (M00124)
C5 isoprenoid biosynthesis, non-mevalonate pathway (M00096)
Lycopene biosynthesis, geranylgeranyl-PP => lycopene (M00097)
Assimilatory sulfate reduction, sulfate => H2S (M00176)
Galactonate degradation, De Ley-Doudoroff pathway, galactonate => glycerate-3P (M00552)
Betaine biosynthesis, choline => betaine (M00555)
Glycine cleavage system (M00621)
Galactose degradation, Leloir pathway, galactose => alpha-D-glucose-1P (M00632)
Und-P-alpha-L-Ara4N biosynthesis, UDP-Glc => UDP-L-Ara4FN => Und-P-alpha-L-Ara4N (M00761)
Cytochrome o ubiquinol oxidase (M00417)
Assimilatory nitrate reduction, nitrate => ammonia (M00531)
UDP-Gal biosynthesis, Gal => UDP-Gal (M00554)
Trehalose biosynthesis, D-glucose-1P => trehalose (M00565)
Isoleucine biosynthesis, threonine => 2-oxobutanoate => isoleucine (M00570)
Pimeloyl-ACP biosynthesis, BioC-BioH pathway, malonyl-ACP => pimeloyl-ACP (M00572)
Galacturonate degradation, bacteria, galacturonate => pyruvate + glyceraldehyde-3P (M00631)
F-type ATPase, prokaryotes and chloroplasts (M00157)
Phosphate acetyltransferase-acetate kinase pathway, acetyl-CoA => acetate (M00579)
Leucine biosynthesis, 2-oxoisovalerate => 2-oxoisocaproate (M00432)
Fatty acid biosynthesis, initiation (M00082)
Fatty acid biosynthesis, elongation (M00083)
CAM (Crassulacean acid metabolism), dark (M00168)
Pyruvate oxidation, pyruvate => acetyl-CoA (M00307)
beta-Oxidation (M00087)
Phosphatidylethanolamine (PE) biosynthesis, PA => PS => PE (M00093)
Arginine biosynthesis, ornithine => arginine (M00844)
Siroheme biosynthesis, glutamyl-tRNA => siroheme (M00846)
dTDP-L-Rha biosynthesis, Glc-1P => dTDP-L-Rha (M00793)
Glycogen biosynthesis, glucose-1P => glycogen/starch (M00854)
Arginine succinyltransferase pathway, arginine => glutamate (M00879)
Lipoic acid biosynthesis, plants and bacteria, octanoyl-ACP => dihydrolipoyl-E2/H (M00881)
Molybdenum cofactor biosynthesis, GTP => molybdenum cofactor (M00880)
Pyrimidine deoxyribonucleotide biosynthesis, UDP => dTTP (M00938)
Pyrimidine degradation, uracil => 3-hydroxypropanoate (M00939)
Proline degradation, proline => glutamate (M00970)
Guanine ribonucleotide degradation, GMP => Urate (M00959)
UDP-GlcNAc biosynthesis, prokaryotes, Fru-6P => UDP-GlcNAc (M00909)
Adenine ribonucleotide degradation, AMP => Urate (M00958)
Thiamine salvage pathway, HMP/HET => TMP (M00899)
Ubiquinone biosynthesis, O2-independent, prokaryotes, chorismate (+ polyprenyl-PP) => ubiquinol (M00989)
UDP-MurNAc biosynthesis, Fru-6P => UDP-MurNAc (M00995)
PreQ1 biosynthesis, GTP => 7-Aminomethyl-7-deazaguanine (M00988)
UDP-GlcA/GalA biosynthesis, UDP-Glc => UDP-GlcA => UDP-GalA (M00999)
UDP-ManNAcA biosynthesis, UDP-GlcNAc => UDP-ManNAcA (M01014)
UDP-Galf biosynthesis, UDP-Glc => UDP-Galf (M01004)
dTDP-D-Fuc4NAc biosynthesis, Glc-1P => dTDP-D-Fuc4NAc (M01025)
Zeaxanthin biosynthesis, lycopene => beta-carotene => zeaxanthin (M01045)
